One subsystem of ec042 (PaulineGHG/aucomana), a genome-scale metabolic model of an organism or community that the file does not name: 5 reactions and 5 genes.

- carbon monoxide + H2O + 2 an oxidized ferredoxin [iron-sulfur] cluster <-> CO2 + 2 a reduced ferredoxin [iron-sulfur] cluster + 2 H+ in the cytosol. carbon-monoxide dehydrogenase (ferredoxin), encoded by (EC042_3079) or (EC042_0965).
- NADP+ + formate <-> CO2 + NADPH in the cytosol. Formate:NADP+ oxidoreductase, encoded by EC042_3089.
- formate + a tetrahydrofolate + ATP -> an N10-formyltetrahydrofolate + ADP + phosphate in the cytosol. Formate:tetrahydrofolate ligase (ADP-forming), encoded by EC042_2315.
- a 5,10-methenyltetrahydrofolate + H2O <-> H+ + an N10-formyltetrahydrofolate in the cytosol. bifunctional protein FolD [includes: methylenetetrahydrofolat dehydrogenase; methenyltetrahydrofolate cyclohydrolase], encoded by EC042_0572.
- a 5,10-methylenetetrahydrofolate + NADP+ <-> a 5,10-methenyltetrahydrofolate + NADPH in the cytosol. bifunctional protein FolD [includes: methylenetetrahydrofolat dehydrogenase; methenyltetrahydrofolate cyclohydrolase], encoded by EC042_0572.

Subsystem: reductive acetyl coenzyme A pathway I (homoacetogenic bacteria)